AGORA2 Thermus scotoductus KI2: Starch and sucrose metabolism
Organism: Thermus scotoductus KI2
7 reactions and 8 genes.

1. Amylomaltase (maltotriose) (AMALT1), EC 2.4.1.25
   Maltose + maltotriose → D-glucose + Maltotetraose  (cytosol)
   Genes: N686_RS00885

2. Amylomaltase (maltotetraose) (AMALT2), EC 2.4.1.25
   Maltose + Maltotetraose → D-glucose + maltopentaose  (cytosol)
   Genes: N686_RS00885

3. Amylomaltase (maltopentaose) (AMALT3), EC 2.4.1.25
   Maltose + maltopentaose → D-glucose + Maltohexaose  (cytosol)
   Genes: N686_RS00885

4. Amylomaltase (maltohexaose) (AMALT4), EC 2.4.1.25
   Maltose + Maltohexaose → D-glucose + maltoheptaose  (cytosol)
   Genes: N686_RS00885

5. glycogen synthase (ADPGlc) (GLCS1), EC 2.4.1.21
   ADP alpha-D-glucoside(2-) → ADP + Glycogen + proton  (cytosol)
   Genes: N686_RS11465

6. glycogen phosphorylase (GLCP)
   Glycogen + hydrogenphosphate → D-Glucose 1-phosphate  (cytosol)
   Genes: N686_RS04080

7. Alpha-Glucosidase (MALT), EC 3.2.1.20
   Water + Maltose → 2 D-glucose  (cytosol)
   Genes: N686_RS06075 or (N686_RS06210 or N686_RS08275 or N686_RS07500 or N686_RS02450)